Path2Models BMID000000141524: Aflatoxin biosynthesis
Organism: Thiomonas intermedia (strain K12)
1 reaction and 4 genes.
The model assigns no subsystems; reactions are grouped by the KEGG pathway of their KEGG reaction, so a group may be only a fragment of its pathway. Arrows are two-way because the pipeline did not curate directions.

reaction | equation | compartment | EC | gene rule | PMID
Acetyl-CoA:carbon-dioxide ligase (ADP-forming) | H(+) + malonyl-CoA(5-) + ADP + phosphate <-> acetyl-CoA(4-) + ATP + bicarbonate | intracellular | 6.4.1.2 | Tint_0425 or Tint_2322 or Tint_2370 or Tint_2371 | -